A KEGG organism pathway
Organism: Desulfitobacterium dichloroeliminans (Prokaryotes > Bacteria > Clostridia > Desulfitobacterium)
Genes are placed on KEGG's reference pathway by orthology. The organism may not use every step.

Reaction sequence 1 (genes listed for only part of it)
1) Nitrate => Nitrite. Nitrite + Acceptor + H2O <=> Nitrate + Reduced acceptor (R00798, EC 1.7.99.-). Catalysed by nitrate reductase (cytochrome): Desdi_1013.
Alternative to step 1: Nitrate => Nitrite. 2 Ferrocytochrome + Nitrate <=> 2 Ferricytochrome + Nitrite + H2O (R03071, EC 1.9.6.1). Catalysed by nitrate reductase (cytochrome): Desdi_1013.
2) Nitrite => Nitric oxide. Reaction R00783 or R00785. No gene is listed for this step.
3) Nitric oxide => Nitrous oxide. 2 Nitric oxide + 2 Ferrocytochrome c + 2 H+ <=> Nitrous oxide + 2 Ferricytochrome c + H2O (R00294, EC 1.7.2.5). Catalysed by nitric oxide reductase subunit C: Desdi_1537; nitric oxide reductase subunit B: Desdi_1536.
4) Nitrous oxide => Nitrogen. Nitrogen + 2 Ferricytochrome c + H2O <=> Nitrous oxide + 2 Ferrocytochrome c + 2 H+ (R02804, EC 1.7.2.4). Catalysed by nitrous-oxide reductase: Desdi_0167.

Further reactions
Nitrite => Ammonia. Ammonia + 2 H2O + 6 Ferricytochrome c <=> Nitrite + 6 Ferrocytochrome c + 6 H+ (R05712, EC 1.7.2.2). Catalysed by nitrite reductase (cytochrome c-552): Desdi_1519, Desdi_2944; cytochrome c nitrite reductase small subunit: Desdi_1518, Desdi_2945.

The pathway described above: Nitrogen cycle - Desulfitobacterium dichloroeliminans
KEGG pathway ddl01310
Class: Pathway map

This map is essentially the same as map00910 Nitrogen metabolism, but an emphasis here is how chemical compounds are transformed as a biogeochemical cycle and how different microorganisms are involved in specific transformation processes represented by KEGG module M numbers. They include: nitrogen fixation of converting atmospheric nitrogen to ammonia by diazotrophs, such as Rhizobium and Klebsiella, nitrification or oxidation of ammonia to nitrite and nitrate by denitrifying bacteria, such as Nitrosospira, denitrification or reduction of nitrate ultimately to molecular nitrogen by denitrifying bacteria, such as Pseudomonas, dissimilatory nitrate reduction from nitrate to ammonia by many bacteria including Enterobacteria, and annamox or anaerobic ammonium oxidation for conversion of nitrite and ammonium ion directly to molecular nitrogen by certain Planctomycetota. In the nitrogen cycle, eukaryotes are involved only in the energy-consuming assimilatory nitrate reduction. More details of organism groups responsible for each transformation step can be viewed from Taxonomy mapping.
